One subsystem of E. coli iJR904 (bioasp/meneco-pp), a genome-scale metabolic model of an organism or community that the file does not name: 6 reactions.
The model file names no subsystems; reactions are grouped by the subsystem or pathway that their identifiers have in BiGG, VMH, KEGG or MetaCyc, so a group may be only a fragment of its pathway.

- 2-Oxoglutarate + ala-L <=> Pyruvate + glu-L in the cytosol. L-alanine transaminase (EC 2.6.1.2), no gene assigned.
- 2-Oxoglutarate + asp-L <=> glu-L + Oxaloacetate in the cytosol. Aspartate transaminase (EC 2.6.1.1), no gene assigned.
- ala-D + Flavin adenine dinucleotide oxidized + H2O => Pyruvate + Flavin adenine dinucleotide reduced + Ammonium in the cytosol. D-Amino acid dehydrogenase (EC 1.4.99.1), no gene assigned.
- asn-L + H2O => asp-L + Ammonium in the cytosol. L-asparaginase (EC 3.5.1.1, 3.5.1.38, 3.5.5.4), no gene assigned.
- asp-L + ATP C10H12N5O13P3 + Ammonium => H+ + Diphosphate + asn-L + AMP C10H12N5O7P in the cytosol. Asparagine synthetase (EC 6.3.1.1, 6.3.5.4), no gene assigned.
- asp-L => Ammonium + Fumarate in the cytosol. L-aspartase (EC 4.3.1.1), no gene assigned.

Subsystem: Alanine and Aspartate Metabolism